modelKMX_COL (edkerk/pcSecYeastSpecies): Reactions with no subsystem (part 32 of 107)
Organism: an organism or community that the file does not name
17128 reactions and 738 genes.

reaction | equation | compartment | EC | gene rule | PMID
KLMA 60113 M8 GLNG Golgi N linked glycosylation III sec MPoLII complex | 15.6 GDP-alpha-D-mannose[Golgi] + KLMA 60113 M8 GNG G2[Golgi] → 15.6 GDP[Golgi] + KLMA 60113 M8 GNG G3[Golgi] | Golgi | - | - | -
KLMA 60113 M8 GLNG Golgi N linked glycosylation II sec Mnn1p Mnn2p Mnn5p complex | 2 GDP-alpha-D-mannose[Golgi] + KLMA 60113 M8 GNG G3[Golgi] → 2 GDP[Golgi] + KLMA 60113 M8 GNG G4[Golgi] | Golgi | - | - | -
KLMA_60113_M8_GNG_G4 Mature | KLMA 60113 M8 GNG G4[Golgi] → KLMA 60113 M8 GNG G4 mature[Golgi] | Golgi | - | - | -
KLMA_60114 folding into n | KLMA 60114 peptide → KLMA 60114 folding | nucleus | - | - | -
KLMA_60114 Misfolding | KLMA 60114 folding → KLMA 60114 misfolding | nucleus | - | - | -
KLMA_60114 Misfolding | KLMA 60114 misfolding → KLMA 60114 subunit | nucleus | - | - | -
KLMA_60164_ERAD2B | KLMA_60164_misf → KLMA_60164_misf_G1 | endoplasmic reticulum | - | - | -
KLMA_60164_ER no real function3 | KLMA_60164_misf_G1 → KLMA_60164_misf_G2 | endoplasmic reticulum | - | - | -
KLMA_60164_ER no real function4 | KLMA_60164_misf_G2 → KLMA_60164_misf_G3 | endoplasmic reticulum | - | - | -
KLMA 60164 GPImisfoldII | KLMA_60164_misf_G3 → KLMA_60164_misf_G4 | endoplasmic reticulum | - | - | -
KLMA_60164_Survaliancecplx formation of misfoled protein_Yos9p_Hrd3p_Hrd1p_Usa1p_Der1p | KLMA_60164_misf_G4 → KLMA_60164_misf_G5 | endoplasmic reticulum | - | - | -
KLMA 60164 ERAD sec Dsk2p Rad23p Uba1p complex | KLMA 60164 misf G6 → KLMA 60164 misfolding | cytoplasm | - | - | -
KLMA_60164_degradation_misfolding_c | KLMA 60164 misfolding → KLMA 60164 subunit | cytoplasm | - | - | -
r_KLMA_60164_subunit_degradation | 349 ATP + 349 H2O + KLMA 60164 subunit → 349 H+ + 349 ADP + 349 phosphate + 16 L-glycine + 18 L-serine + 15 L-glutamate + 14 L-glutamine + 20 L-aspartate + 24 L-alanine + 15 L-asparagine + 11 L-arginine + 11 L-threonine + 6 L-cysteine + 8 L-tryptophan + 5 L-methionine + 13 L-leucine + 18 L-valine + 16 L-isoleucine + 23 L-lysine + 19 L-proline + 4 L-histidine + 8 L-phenylalanine + 6 L-tyrosine | cytoplasm | - | - | -
KLMA_60164_cycle_accumulation | KLMA_60164_misf → KLMA_60164_misf2 | endoplasmic reticulum | - | - | -
KLMA_60164 Mature | KLMA_60164[Golgi] → KLMA 60164 mature[Golgi] | Golgi | - | - | -
KLMA_60167 folding into m | KLMA 60167 peptide → KLMA 60167 folding | mitochondrion | - | - | -
KLMA_60167 Misfolding | KLMA 60167 folding → KLMA 60167 misfolding | mitochondrion | - | - | -
KLMA_60167 Misfolding | KLMA 60167 misfolding → KLMA 60167 subunit | mitochondrion | - | - | -
KLMA 60180 M9 ERAD2B | KLMA_60180_M9_misf → KLMA_60180_M9_misf_G1 | endoplasmic reticulum | - | - | -
KLMA 60180 M9 GPImisfoldII | KLMA_60180_M9_misf_G3 → KLMA_60180_M9_misf_G4 | endoplasmic reticulum | - | - | -
KLMA_60180_M9_Survaliancecplx formation of misfoled protein_Yos9p_Hrd3p_Hrd1p_Usa1p_Der1p | KLMA_60180_M9_misf_G4 → KLMA_60180_M9_misf_G5 | endoplasmic reticulum | - | - | -
KLMA_60180_degradation_misfolding_c | KLMA 60180 misfolding → KLMA 60180 subunit | cytoplasm | - | - | -
r_KLMA_60180_subunit_degradation | 769 ATP + 769 H2O + KLMA 60180 subunit → 769 H+ + 769 ADP + 769 phosphate + 48 L-glycine + 52 L-serine + 35 L-glutamate + 24 L-glutamine + 27 L-aspartate + 47 L-alanine + 24 L-asparagine + 23 L-arginine + 34 L-threonine + 9 L-cysteine + 9 L-tryptophan + 15 L-methionine + 56 L-leucine + 35 L-valine + 45 L-isoleucine + 25 L-lysine + 22 L-proline + 7 L-histidine + 41 L-phenylalanine + 15 L-tyrosine | cytoplasm | - | - | -
KLMA 60180 M9 cycle accumulation | KLMA_60180_M9_misf → KLMA_60180_M9_misf2 | endoplasmic reticulum | - | - | -
KLMA 60180 M8 GLNG Golgi N linked glycosylation I sec Och1p complex | GDP-alpha-D-mannose[Golgi] + KLMA 60180 M8[Golgi] → GDP[Golgi] + KLMA 60180 M8 GNG G1[Golgi] | Golgi | - | - | -
KLMA 60180 M8 GLNG Golgi N linked glycosylation II sec MPOLI complex | GDP-alpha-D-mannose[Golgi] + KLMA 60180 M8 GNG G1[Golgi] → GDP[Golgi] + KLMA 60180 M8 GNG G2[Golgi] | Golgi | - | - | -
KLMA 60180 M8 GLNG Golgi N linked glycosylation III sec MPoLII complex | 7.8 GDP-alpha-D-mannose[Golgi] + KLMA 60180 M8 GNG G2[Golgi] → 7.8 GDP[Golgi] + KLMA 60180 M8 GNG G3[Golgi] | Golgi | - | - | -
KLMA 60180 M8 GLNG Golgi N linked glycosylation II sec Mnn1p Mnn2p Mnn5p complex | GDP-alpha-D-mannose[Golgi] + KLMA 60180 M8 GNG G3[Golgi] → GDP[Golgi] + KLMA 60180 M8 GNG G4[Golgi] | Golgi | - | - | -
KLMA_60180_M8_GNG_G4 Mature | KLMA 60180 M8 GNG G4[Golgi] → KLMA 60180 M8 GNG G4 mature[Golgi] | Golgi | - | - | -
KLMA 60181 M9 ERAD2B | KLMA_60181_M9_misf → KLMA_60181_M9_misf_G1 | endoplasmic reticulum | - | - | -
KLMA 60181 M9 GPImisfoldII | KLMA_60181_M9_misf_G3 → KLMA_60181_M9_misf_G4 | endoplasmic reticulum | - | - | -
KLMA_60181_M9_Survaliancecplx formation of misfoled protein_Yos9p_Hrd3p_Hrd1p_Usa1p_Der1p | KLMA_60181_M9_misf_G4 → KLMA_60181_M9_misf_G5 | endoplasmic reticulum | - | - | -
KLMA_60181_degradation_misfolding_c | KLMA 60181 misfolding → KLMA 60181 subunit | cytoplasm | - | - | -
r_KLMA_60181_subunit_degradation | 577 ATP + 577 H2O + KLMA 60181 subunit → 577 H+ + 577 ADP + 577 phosphate + 32 L-glycine + 31 L-serine + 19 L-glutamate + 17 L-glutamine + 32 L-aspartate + 46 L-alanine + 25 L-asparagine + 12 L-arginine + 29 L-threonine + 7 L-cysteine + 3 L-tryptophan + 10 L-methionine + 40 L-leucine + 40 L-valine + 28 L-isoleucine + 31 L-lysine + 13 L-proline + 5 L-histidine + 17 L-phenylalanine + 8 L-tyrosine | cytoplasm | - | - | -
KLMA 60181 M9 cycle accumulation | KLMA_60181_M9_misf → KLMA_60181_M9_misf2 | endoplasmic reticulum | - | - | -
KLMA 60181 M8 GLNG Golgi N linked glycosylation I sec Och1p complex | 4 GDP-alpha-D-mannose[Golgi] + KLMA 60181 M8[Golgi] → 4 GDP[Golgi] + KLMA 60181 M8 GNG G1[Golgi] | Golgi | - | - | -
KLMA 60181 M8 GLNG Golgi N linked glycosylation II sec MPOLI complex | 4 GDP-alpha-D-mannose[Golgi] + KLMA 60181 M8 GNG G1[Golgi] → 4 GDP[Golgi] + KLMA 60181 M8 GNG G2[Golgi] | Golgi | - | - | -
KLMA 60181 M8 GLNG Golgi N linked glycosylation III sec MPoLII complex | 31.2 GDP-alpha-D-mannose[Golgi] + KLMA 60181 M8 GNG G2[Golgi] → 31.2 GDP[Golgi] + KLMA 60181 M8 GNG G3[Golgi] | Golgi | - | - | -
KLMA 60181 M8 GLNG Golgi N linked glycosylation II sec Mnn1p Mnn2p Mnn5p complex | 4 GDP-alpha-D-mannose[Golgi] + KLMA 60181 M8 GNG G3[Golgi] → 4 GDP[Golgi] + KLMA 60181 M8 GNG G4[Golgi] | Golgi | - | - | -
KLMA_60181_M8_GNG_G4 Mature | KLMA 60181 M8 GNG G4[Golgi] → KLMA 60181 M8 GNG G4 mature[Golgi] | Golgi | - | - | -
KLMA 60187 OG M1 M9 ERAD2B | KLMA_60187_OG_M1_M9_misf → KLMA_60187_OG_M1_M9_misf_G1 | endoplasmic reticulum | - | - | -
KLMA 60187 OG M1 M9 GPImisfoldII | KLMA_60187_OG_M1_M9_misf_G3 → KLMA_60187_OG_M1_M9_misf_G4 | endoplasmic reticulum | - | - | -
KLMA_60187_OG_M1_M9_Survaliancecplx formation of misfoled protein_Yos9p_Hrd3p_Hrd1p_Usa1p_Der1p | KLMA_60187_OG_M1_M9_misf_G4 → KLMA_60187_OG_M1_M9_misf_G5 | endoplasmic reticulum | - | - | -
KLMA_60187_degradation_misfolding_c | KLMA 60187 misfolding → KLMA 60187 subunit | cytoplasm | - | - | -
r_KLMA_60187_subunit_degradation | 785 ATP + 785 H2O + KLMA 60187 subunit → 785 H+ + 785 ADP + 785 phosphate + 41 L-glycine + 19 L-serine + 37 L-glutamate + 18 L-glutamine + 52 L-aspartate + 22 L-alanine + 47 L-asparagine + 11 L-arginine + 46 L-threonine + 5 L-cysteine + 9 L-tryptophan + 20 L-methionine + 43 L-leucine + 57 L-valine + 30 L-isoleucine + 39 L-lysine + 31 L-proline + 21 L-histidine + 29 L-phenylalanine + 28 L-tyrosine | cytoplasm | - | - | -
KLMA 60187 OG M1 M9 cycle accumulation | KLMA_60187_OG_M1_M9_misf → KLMA_60187_OG_M1_M9_misf2 | endoplasmic reticulum | - | - | -
KLMA 60187 OG M1 M8 GLNG Golgi N linked glycosylation I sec Och1p complex | 10 GDP-alpha-D-mannose[Golgi] + KLMA 60187 OG M1 M8[Golgi] → 10 GDP[Golgi] + KLMA 60187 OG M1 M8 GNG G1[Golgi] | Golgi | - | - | -
KLMA 60187 OG M1 M8 GLNG Golgi N linked glycosylation II sec MPOLI complex | 10 GDP-alpha-D-mannose[Golgi] + KLMA 60187 OG M1 M8 GNG G1[Golgi] → 10 GDP[Golgi] + KLMA 60187 OG M1 M8 GNG G2[Golgi] | Golgi | - | - | -
KLMA 60187 OG M1 M8 GLNG Golgi N linked glycosylation III sec MPoLII complex | 78 GDP-alpha-D-mannose[Golgi] + KLMA 60187 OG M1 M8 GNG G2[Golgi] → 78 GDP[Golgi] + KLMA 60187 OG M1 M8 GNG G3[Golgi] | Golgi | - | - | -
KLMA 60187 OG M1 M8 GLNG Golgi N linked glycosylation II sec Mnn1p Mnn2p Mnn5p complex | 10 GDP-alpha-D-mannose[Golgi] + KLMA 60187 OG M1 M8 GNG G3[Golgi] → 10 GDP[Golgi] + KLMA 60187 OG M1 M8 GNG G4[Golgi] | Golgi | - | - | -
KLMA 60187 OG M1 M8 GNG G4 GLOG Golgi O linked manosylation I sec Kre2p ktr1p ktr3p complex | 3 GDP-alpha-D-mannose[Golgi] + KLMA 60187 OG M1 M8 GNG G4[Golgi] → 3 GDP[Golgi] + KLMA 60187 OG M1 M8 GNG G4 GOG G1[Golgi] | Golgi | - | - | -
KLMA 60187 OG M1 M8 GNG G4 GLOG Golgi O linked manosylation II sec Mnn1p complex | 2 GDP-alpha-D-mannose[Golgi] + KLMA 60187 OG M1 M8 GNG G4 GOG G1[Golgi] → 2 GDP[Golgi] + KLMA 60187 OG M1 M8 GNG G4 GOG G2[Golgi] | Golgi | - | - | -
KLMA_60187_OG_M1_M8_GNG_G4_GOG_G2 Mature | KLMA 60187 OG M1 M8 GNG G4 GOG G2[Golgi] → KLMA 60187 OG M1 M8 GNG G4 GOG G2 mature[Golgi] | Golgi | - | - | -
KLMA_60192_ERAD2B | KLMA_60192_misf → KLMA_60192_misf_G1 | endoplasmic reticulum | - | - | -
KLMA_60192_ER no real function3 | KLMA_60192_misf_G1 → KLMA_60192_misf_G2 | endoplasmic reticulum | - | - | -
KLMA_60192_ER no real function4 | KLMA_60192_misf_G2 → KLMA_60192_misf_G3 | endoplasmic reticulum | - | - | -
KLMA 60192 GPImisfoldII | KLMA_60192_misf_G3 → KLMA_60192_misf_G4 | endoplasmic reticulum | - | - | -
KLMA_60192_Survaliancecplx formation of misfoled protein_Yos9p_Hrd3p_Hrd1p_Usa1p_Der1p | KLMA_60192_misf_G4 → KLMA_60192_misf_G5 | endoplasmic reticulum | - | - | -
KLMA 60192 ERAD sec Dsk2p Rad23p Uba1p complex | KLMA 60192 misf G6 → KLMA 60192 misfolding | cytoplasm | - | - | -
KLMA_60192_degradation_misfolding_c | KLMA 60192 misfolding → KLMA 60192 subunit | cytoplasm | - | - | -
r_KLMA_60192_subunit_degradation | 1131 ATP + 1131 H2O + KLMA 60192 subunit → 1131 H+ + 1131 ADP + 1131 phosphate + 50 L-glycine + 73 L-serine + 62 L-glutamate + 30 L-glutamine + 46 L-aspartate + 49 L-alanine + 42 L-asparagine + 37 L-arginine + 38 L-threonine + 8 L-cysteine + 14 L-tryptophan + 32 L-methionine + 97 L-leucine + 63 L-valine + 61 L-isoleucine + 40 L-lysine + 25 L-proline + 23 L-histidine + 51 L-phenylalanine + 30 L-tyrosine | cytoplasm | - | - | -
KLMA_60192_cycle_accumulation | KLMA_60192_misf → KLMA_60192_misf2 | endoplasmic reticulum | - | - | -
KLMA_60192 Mature | KLMA_60192[Golgi] → KLMA 60192 mature[Golgi] | Golgi | - | - | -
KLMA_60198_ERAD2B | KLMA_60198_misf → KLMA_60198_misf_G1 | endoplasmic reticulum | - | - | -
KLMA_60198_ER no real function3 | KLMA_60198_misf_G1 → KLMA_60198_misf_G2 | endoplasmic reticulum | - | - | -
KLMA_60198_ER no real function4 | KLMA_60198_misf_G2 → KLMA_60198_misf_G3 | endoplasmic reticulum | - | - | -
KLMA 60198 GPImisfoldII | KLMA_60198_misf_G3 → KLMA_60198_misf_G4 | endoplasmic reticulum | - | - | -
KLMA 60198 sec Cue1p Ubc6p Ubc7p Hrd1p Hrd3p Der1p complex | KLMA_60198_misf_G4 → KLMA_60198_misf_G5 | endoplasmic reticulum | - | - | -
KLMA_60198_ERADM2_sec_Cue1p_Ubc6p_Ubc7p_Doa10p_complex | KLMA_60198_misf_G4 → KLMA_60198_misf_G5 | endoplasmic reticulum | - | - | -
KLMA 60198 ERAD sec Dsk2p Rad23p Uba1p complex | KLMA 60198 misf G6 → KLMA 60198 misfolding | cytoplasm | - | - | -
KLMA_60198_degradation_misfolding_c | KLMA 60198 misfolding → KLMA 60198 subunit | cytoplasm | - | - | -
r_KLMA_60198_subunit_degradation | 63 ATP + 63 H2O + KLMA 60198 subunit → 63 H+ + 63 ADP + 63 phosphate + 5 L-glycine + L-glutamate + 3 L-glutamine + 3 L-alanine + L-asparagine + L-arginine + L-threonine + L-cysteine + L-methionine + 4 L-leucine + 6 L-valine + 8 L-isoleucine + 7 L-lysine + 2 L-proline + L-histidine + 2 L-phenylalanine + 3 L-tyrosine | cytoplasm | - | - | -
KLMA_60198_cycle_accumulation | KLMA_60198_misf → KLMA_60198_misf2 | endoplasmic reticulum | - | - | -
KLMA_60198 Mature | KLMA_60198[Golgi] → KLMA 60198 mature[Golgi] | Golgi | - | - | -
KLMA_60221_ERAD2B | KLMA_60221_misf → KLMA_60221_misf_G1 | endoplasmic reticulum | - | - | -
KLMA_60221_ER no real function3 | KLMA_60221_misf_G1 → KLMA_60221_misf_G2 | endoplasmic reticulum | - | - | -
KLMA_60221_ER no real function4 | KLMA_60221_misf_G2 → KLMA_60221_misf_G3 | endoplasmic reticulum | - | - | -
KLMA 60221 GPImisfoldII | KLMA_60221_misf_G3 → KLMA_60221_misf_G4 | endoplasmic reticulum | - | - | -
KLMA_60221_Survaliancecplx formation of misfoled protein_Yos9p_Hrd3p_Hrd1p_Usa1p_Der1p | KLMA_60221_misf_G4 → KLMA_60221_misf_G5 | endoplasmic reticulum | - | - | -
KLMA 60221 ERAD sec Dsk2p Rad23p Uba1p complex | KLMA 60221 misf G6 → KLMA 60221 misfolding | cytoplasm | - | - | -
KLMA_60221_degradation_misfolding_c | KLMA 60221 misfolding → KLMA 60221 subunit | cytoplasm | - | - | -
r_KLMA_60221_subunit_degradation | 744 ATP + 744 H2O + KLMA 60221 subunit → 744 H+ + 744 ADP + 744 phosphate + 50 L-glycine + 46 L-serine + 21 L-glutamate + 12 L-glutamine + 18 L-aspartate + 48 L-alanine + 24 L-asparagine + 21 L-arginine + 32 L-threonine + 15 L-cysteine + 15 L-tryptophan + 7 L-methionine + 54 L-leucine + 49 L-valine + 47 L-isoleucine + 22 L-lysine + 22 L-proline + 10 L-histidine + 34 L-phenylalanine + 27 L-tyrosine | cytoplasm | - | - | -
KLMA_60221_cycle_accumulation | KLMA_60221_misf → KLMA_60221_misf2 | endoplasmic reticulum | - | - | -
KLMA_60221 Mature | KLMA_60221[Golgi] → KLMA 60221 mature[Golgi] | Golgi | - | - | -
KLMA_60226 folding into m | KLMA 60226 peptide → KLMA 60226 folding | mitochondrion | - | - | -
KLMA_60226 Misfolding | KLMA 60226 folding → KLMA 60226 misfolding | mitochondrion | - | - | -
KLMA_60226 Misfolding | KLMA 60226 misfolding → KLMA 60226 subunit | mitochondrion | - | - | -
KLMA_60243 folding into p | KLMA 60243 peptide → KLMA 60243 folding | peroxisome | - | - | -
KLMA_60243 Misfolding | KLMA 60243 folding → KLMA 60243 misfolding | peroxisome | - | - | -
KLMA_60243 Misfolding | KLMA 60243 misfolding → KLMA 60243 subunit | peroxisome | - | - | -
KLMA_60252 folding into n | KLMA 60252 peptide → KLMA 60252 folding | nucleus | - | - | -
KLMA_60252 Misfolding | KLMA 60252 folding → KLMA 60252 misfolding | nucleus | - | - | -
KLMA_60252 Misfolding | KLMA 60252 misfolding → KLMA 60252 subunit | nucleus | - | - | -
KLMA 60256 M9 ERAD2B | KLMA_60256_M9_misf → KLMA_60256_M9_misf_G1 | endoplasmic reticulum | - | - | -
KLMA 60256 M9 GPImisfoldII | KLMA_60256_M9_misf_G3 → KLMA_60256_M9_misf_G4 | endoplasmic reticulum | - | - | -
KLMA_60256_M9_Survaliancecplx formation of misfoled protein_Yos9p_Hrd3p_Hrd1p_Usa1p_Der1p | KLMA_60256_M9_misf_G4 → KLMA_60256_M9_misf_G5 | endoplasmic reticulum | - | - | -
KLMA_60256_degradation_misfolding_c | KLMA 60256 misfolding → KLMA 60256 subunit | cytoplasm | - | - | -
r_KLMA_60256_subunit_degradation | 822 ATP + 822 H2O + KLMA 60256 subunit → 822 H+ + 822 ADP + 822 phosphate + 48 L-glycine + 48 L-serine + 24 L-glutamate + 21 L-glutamine + 26 L-aspartate + 43 L-alanine + 31 L-asparagine + 26 L-arginine + 49 L-threonine + 13 L-cysteine + 10 L-tryptophan + 19 L-methionine + 71 L-leucine + 54 L-valine + 34 L-isoleucine + 30 L-lysine + 22 L-proline + 7 L-histidine + 37 L-phenylalanine + 21 L-tyrosine | cytoplasm | - | - | -
KLMA 60256 M9 cycle accumulation | KLMA_60256_M9_misf → KLMA_60256_M9_misf2 | endoplasmic reticulum | - | - | -
KLMA 60256 M8 GLNG Golgi N linked glycosylation I sec Och1p complex | 4 GDP-alpha-D-mannose[Golgi] + KLMA 60256 M8[Golgi] → 4 GDP[Golgi] + KLMA 60256 M8 GNG G1[Golgi] | Golgi | - | - | -
KLMA 60256 M8 GLNG Golgi N linked glycosylation II sec MPOLI complex | 4 GDP-alpha-D-mannose[Golgi] + KLMA 60256 M8 GNG G1[Golgi] → 4 GDP[Golgi] + KLMA 60256 M8 GNG G2[Golgi] | Golgi | - | - | -
KLMA 60256 M8 GLNG Golgi N linked glycosylation III sec MPoLII complex | 31.2 GDP-alpha-D-mannose[Golgi] + KLMA 60256 M8 GNG G2[Golgi] → 31.2 GDP[Golgi] + KLMA 60256 M8 GNG G3[Golgi] | Golgi | - | - | -
KLMA 60256 M8 GLNG Golgi N linked glycosylation II sec Mnn1p Mnn2p Mnn5p complex | 4 GDP-alpha-D-mannose[Golgi] + KLMA 60256 M8 GNG G3[Golgi] → 4 GDP[Golgi] + KLMA 60256 M8 GNG G4[Golgi] | Golgi | - | - | -
KLMA_60256_M8_GNG_G4 Mature | KLMA 60256 M8 GNG G4[Golgi] → KLMA 60256 M8 GNG G4 mature[Golgi] | Golgi | - | - | -
KLMA 60263 M9 ERAD2B | KLMA_60263_M9_misf → KLMA_60263_M9_misf_G1 | endoplasmic reticulum | - | - | -
KLMA 60263 M9 GPImisfoldII | KLMA_60263_M9_misf_G3 → KLMA_60263_M9_misf_G4 | endoplasmic reticulum | - | - | -
KLMA 60263 M9 sec Cue1p Ubc6p Ubc7p Hrd1p Hrd3p Der1p complex | KLMA_60263_M9_misf_G4 → KLMA_60263_M9_misf_G5 | endoplasmic reticulum | - | - | -
KLMA 60263 M9 ERADM2 sec Cue1p Ubc6p Ubc7p Doa10p complex | KLMA_60263_M9_misf_G4 → KLMA_60263_M9_misf_G5 | endoplasmic reticulum | - | - | -
KLMA_60263_degradation_misfolding_c | KLMA 60263 misfolding → KLMA 60263 subunit | cytoplasm | - | - | -
r_KLMA_60263_subunit_degradation | 481 ATP + 481 H2O + KLMA 60263 subunit → 481 H+ + 481 ADP + 481 phosphate + 24 L-glycine + 29 L-serine + 18 L-glutamate + 11 L-glutamine + 10 L-aspartate + 15 L-alanine + 15 L-asparagine + 9 L-arginine + 20 L-threonine + 5 L-cysteine + 6 L-tryptophan + 12 L-methionine + 42 L-leucine + 31 L-valine + 28 L-isoleucine + 12 L-lysine + 15 L-proline + 12 L-histidine + 42 L-phenylalanine + 15 L-tyrosine | cytoplasm | - | - | -
KLMA 60263 M9 cycle accumulation | KLMA_60263_M9_misf → KLMA_60263_M9_misf2 | endoplasmic reticulum | - | - | -
KLMA 60263 M8 GLNG Golgi N linked glycosylation I sec Och1p complex | 2 GDP-alpha-D-mannose[Golgi] + KLMA 60263 M8[Golgi] → 2 GDP[Golgi] + KLMA 60263 M8 GNG G1[Golgi] | Golgi | - | - | -
KLMA 60263 M8 GLNG Golgi N linked glycosylation II sec MPOLI complex | 2 GDP-alpha-D-mannose[Golgi] + KLMA 60263 M8 GNG G1[Golgi] → 2 GDP[Golgi] + KLMA 60263 M8 GNG G2[Golgi] | Golgi | - | - | -
KLMA 60263 M8 GLNG Golgi N linked glycosylation III sec MPoLII complex | 15.6 GDP-alpha-D-mannose[Golgi] + KLMA 60263 M8 GNG G2[Golgi] → 15.6 GDP[Golgi] + KLMA 60263 M8 GNG G3[Golgi] | Golgi | - | - | -
KLMA 60263 M8 GLNG Golgi N linked glycosylation II sec Mnn1p Mnn2p Mnn5p complex | 2 GDP-alpha-D-mannose[Golgi] + KLMA 60263 M8 GNG G3[Golgi] → 2 GDP[Golgi] + KLMA 60263 M8 GNG G4[Golgi] | Golgi | - | - | -
KLMA_60263_M8_GNG_G4 Mature | KLMA 60263 M8 GNG G4[Golgi] → KLMA 60263 M8 GNG G4 mature[Golgi] | Golgi | - | - | -
KLMA_60263_M8_GNG_G4_mature_GLER3_final demand | KLMA_60263_mature → KLMA_60263_folding | endoplasmic reticulum | - | - | -
KLMA_60271 folding into m | KLMA 60271 peptide → KLMA 60271 folding | mitochondrion | - | - | -
KLMA_60271 Misfolding | KLMA 60271 folding → KLMA 60271 misfolding | mitochondrion | - | - | -
KLMA_60271 Misfolding | KLMA 60271 misfolding → KLMA 60271 subunit | mitochondrion | - | - | -
KLMA_60275_ERAD2B | KLMA_60275_misf → KLMA_60275_misf_G1 | endoplasmic reticulum | - | - | -
KLMA_60275_ER no real function3 | KLMA_60275_misf_G1 → KLMA_60275_misf_G2 | endoplasmic reticulum | - | - | -
KLMA_60275_ER no real function4 | KLMA_60275_misf_G2 → KLMA_60275_misf_G3 | endoplasmic reticulum | - | - | -
KLMA 60275 GPImisfoldII | KLMA_60275_misf_G3 → KLMA_60275_misf_G4 | endoplasmic reticulum | - | - | -
KLMA_60275_Survaliancecplx formation of misfoled protein_Yos9p_Hrd3p_Hrd1p_Usa1p_Der1p | KLMA_60275_misf_G4 → KLMA_60275_misf_G5 | endoplasmic reticulum | - | - | -
KLMA 60275 ERAD sec Dsk2p Rad23p Uba1p complex | KLMA 60275 misf G6 → KLMA 60275 misfolding | cytoplasm | - | - | -
KLMA_60275_degradation_misfolding_c | KLMA 60275 misfolding → KLMA 60275 subunit | cytoplasm | - | - | -
r_KLMA_60275_subunit_degradation | 581 ATP + 581 H2O + KLMA 60275 subunit → 581 H+ + 581 ADP + 581 phosphate + 25 L-glycine + 27 L-serine + 18 L-glutamate + 11 L-glutamine + 16 L-aspartate + 26 L-alanine + 20 L-asparagine + 14 L-arginine + 32 L-threonine + 11 L-cysteine + 5 L-tryptophan + 10 L-methionine + 50 L-leucine + 31 L-valine + 36 L-isoleucine + 31 L-lysine + 16 L-proline + 11 L-histidine + 39 L-phenylalanine + 19 L-tyrosine | cytoplasm | - | - | -
KLMA_60275_cycle_accumulation | KLMA_60275_misf → KLMA_60275_misf2 | endoplasmic reticulum | - | - | -
KLMA_60275 Mature | KLMA_60275[Golgi] → KLMA 60275 mature[Golgi] | Golgi | - | - | -
KLMA 60281 GPI G6 M9 ERAD2B | KLMA_60281_GPI_G6_M9_misf → KLMA_60281_GPI_G6_M9_misf_G1 | endoplasmic reticulum | - | - | -
KLMA 60281 GPI G6 M9 sec Cue1p Ubc6p Ubc7p Hrd1p Hrd3p Der1p complex | KLMA_60281_GPI_G6_M9_misf_G4 → KLMA_60281_GPI_G6_M9_misf_G5 | endoplasmic reticulum | - | - | -
KLMA 60281 GPI G6 M9 ERADM2 sec Cue1p Ubc6p Ubc7p Doa10p complex | KLMA_60281_GPI_G6_M9_misf_G4 → KLMA_60281_GPI_G6_M9_misf_G5 | endoplasmic reticulum | - | - | -
KLMA_60281_degradation_misfolding_c | KLMA 60281 misfolding → KLMA 60281 subunit | cytoplasm | - | - | -
r_KLMA_60281_subunit_degradation | 500 ATP + 500 H2O + KLMA 60281 subunit → 500 H+ + 500 ADP + 500 phosphate + 19 L-glycine + 32 L-serine + 28 L-glutamate + 11 L-glutamine + 22 L-aspartate + 19 L-alanine + 19 L-asparagine + 15 L-arginine + 20 L-threonine + 11 L-cysteine + 5 L-tryptophan + 7 L-methionine + 37 L-leucine + 23 L-valine + 34 L-isoleucine + 21 L-lysine + 17 L-proline + 9 L-histidine + 23 L-phenylalanine + 14 L-tyrosine | cytoplasm | - | - | -
KLMA 60281 GPI G6 M9 cycle accumulation | KLMA_60281_GPI_G6_M9_misf → KLMA_60281_GPI_G6_M9_misf2 | endoplasmic reticulum | - | - | -
KLMA 60281 GPI G6 M8 GLNG Golgi N linked glycosylation I sec Och1p complex | GDP-alpha-D-mannose[Golgi] + KLMA 60281 GPI G6 M8[Golgi] → GDP[Golgi] + KLMA 60281 GPI G6 M8 GNG G1[Golgi] | Golgi | - | - | -
KLMA 60281 GPI G6 M8 GLNG Golgi N linked glycosylation II sec MPOLI complex | GDP-alpha-D-mannose[Golgi] + KLMA 60281 GPI G6 M8 GNG G1[Golgi] → GDP[Golgi] + KLMA 60281 GPI G6 M8 GNG G2[Golgi] | Golgi | - | - | -
KLMA 60281 GPI G6 M8 GLNG Golgi N linked glycosylation III sec MPoLII complex | 7.8 GDP-alpha-D-mannose[Golgi] + KLMA 60281 GPI G6 M8 GNG G2[Golgi] → 7.8 GDP[Golgi] + KLMA 60281 GPI G6 M8 GNG G3[Golgi] | Golgi | - | - | -
KLMA 60281 GPI G6 M8 GLNG Golgi N linked glycosylation II sec Mnn1p Mnn2p Mnn5p complex | GDP-alpha-D-mannose[Golgi] + KLMA 60281 GPI G6 M8 GNG G3[Golgi] → GDP[Golgi] + KLMA 60281 GPI G6 M8 GNG G4[Golgi] | Golgi | - | - | -
KLMA_60281_GPI_G6_M8_GNG_G4 Mature | KLMA 60281 GPI G6 M8 GNG G4[Golgi] → KLMA 60281 GPI G6 M8 GNG G4 mature[Golgi] | Golgi | - | - | -
KLMA_60281_GPI_G6_M8_GNG_G4_mature_GLER3_final demand | KLMA_60281_mature → KLMA_60281_folding | endoplasmic reticulum | - | - | -
KLMA_60284 folding into n | KLMA 60284 peptide → KLMA 60284 folding | nucleus | - | - | -
KLMA_60284 Misfolding | KLMA 60284 folding → KLMA 60284 misfolding | nucleus | - | - | -
KLMA_60284 Misfolding | KLMA 60284 misfolding → KLMA 60284 subunit | nucleus | - | - | -
KLMA_60294_ERAD2B | KLMA_60294_misf → KLMA_60294_misf_G1 | endoplasmic reticulum | - | - | -
KLMA_60294_ER no real function3 | KLMA_60294_misf_G1 → KLMA_60294_misf_G2 | endoplasmic reticulum | - | - | -
KLMA_60294_ER no real function4 | KLMA_60294_misf_G2 → KLMA_60294_misf_G3 | endoplasmic reticulum | - | - | -
KLMA 60294 GPImisfoldII | KLMA_60294_misf_G3 → KLMA_60294_misf_G4 | endoplasmic reticulum | - | - | -
KLMA_60294_Survaliancecplx formation of misfoled protein_Yos9p_Hrd3p_Hrd1p_Usa1p_Der1p | KLMA_60294_misf_G4 → KLMA_60294_misf_G5 | endoplasmic reticulum | - | - | -
KLMA 60294 ERAD sec Dsk2p Rad23p Uba1p complex | KLMA 60294 misf G6 → KLMA 60294 misfolding | cytoplasm | - | - | -
KLMA_60294_degradation_misfolding_c | KLMA 60294 misfolding → KLMA 60294 subunit | cytoplasm | - | - | -
r_KLMA_60294_subunit_degradation | 235 ATP + 235 H2O + KLMA 60294 subunit → 235 H+ + 235 ADP + 235 phosphate + 12 L-glycine + 16 L-serine + 6 L-glutamate + L-glutamine + 7 L-aspartate + 14 L-alanine + 5 L-asparagine + 9 L-arginine + 11 L-threonine + L-cysteine + 4 L-tryptophan + 4 L-methionine + 21 L-leucine + 8 L-valine + 17 L-isoleucine + 9 L-lysine + 14 L-proline + 4 L-histidine + 8 L-phenylalanine + 11 L-tyrosine | cytoplasm | - | - | -
KLMA_60294_cycle_accumulation | KLMA_60294_misf → KLMA_60294_misf2 | endoplasmic reticulum | - | - | -
KLMA_60294 Mature | KLMA_60294[Golgi] → KLMA 60294 mature[Golgi] | Golgi | - | - | -
KLMA 60323 M9 ERAD2B | KLMA_60323_M9_misf → KLMA_60323_M9_misf_G1 | endoplasmic reticulum | - | - | -
KLMA 60323 M9 GPImisfoldII | KLMA_60323_M9_misf_G3 → KLMA_60323_M9_misf_G4 | endoplasmic reticulum | - | - | -
KLMA_60323_M9_Survaliancecplx formation of misfoled protein_Yos9p_Hrd3p_Hrd1p_Usa1p_Der1p | KLMA_60323_M9_misf_G4 → KLMA_60323_M9_misf_G5 | endoplasmic reticulum | - | - | -
KLMA_60323_degradation_misfolding_c | KLMA 60323 misfolding → KLMA 60323 subunit | cytoplasm | - | - | -
r_KLMA_60323_subunit_degradation | 858 ATP + 858 H2O + KLMA 60323 subunit → 858 H+ + 858 ADP + 858 phosphate + 44 L-glycine + 69 L-serine + 36 L-glutamate + 19 L-glutamine + 37 L-aspartate + 37 L-alanine + 34 L-asparagine + 40 L-arginine + 43 L-threonine + 7 L-cysteine + 2 L-tryptophan + 20 L-methionine + 56 L-leucine + 54 L-valine + 32 L-isoleucine + 28 L-lysine + 39 L-proline + 18 L-histidine + 28 L-phenylalanine + 18 L-tyrosine | cytoplasm | - | - | -
KLMA 60323 M9 cycle accumulation | KLMA_60323_M9_misf → KLMA_60323_M9_misf2 | endoplasmic reticulum | - | - | -
KLMA 60323 M8 GLNG Golgi N linked glycosylation I sec Och1p complex | 3 GDP-alpha-D-mannose[Golgi] + KLMA 60323 M8[Golgi] → 3 GDP[Golgi] + KLMA 60323 M8 GNG G1[Golgi] | Golgi | - | - | -
KLMA 60323 M8 GLNG Golgi N linked glycosylation II sec MPOLI complex | 3 GDP-alpha-D-mannose[Golgi] + KLMA 60323 M8 GNG G1[Golgi] → 3 GDP[Golgi] + KLMA 60323 M8 GNG G2[Golgi] | Golgi | - | - | -
KLMA 60323 M8 GLNG Golgi N linked glycosylation III sec MPoLII complex | 23.4 GDP-alpha-D-mannose[Golgi] + KLMA 60323 M8 GNG G2[Golgi] → 23.4 GDP[Golgi] + KLMA 60323 M8 GNG G3[Golgi] | Golgi | - | - | -
KLMA 60323 M8 GLNG Golgi N linked glycosylation II sec Mnn1p Mnn2p Mnn5p complex | 3 GDP-alpha-D-mannose[Golgi] + KLMA 60323 M8 GNG G3[Golgi] → 3 GDP[Golgi] + KLMA 60323 M8 GNG G4[Golgi] | Golgi | - | - | -
KLMA_60323_M8_GNG_G4 Mature | KLMA 60323 M8 GNG G4[Golgi] → KLMA 60323 M8 GNG G4 mature[Golgi] | Golgi | - | - | -
KLMA 60327 M9 ERAD2B | KLMA_60327_M9_misf → KLMA_60327_M9_misf_G1 | endoplasmic reticulum | - | - | -
KLMA 60327 M9 GPImisfoldII | KLMA_60327_M9_misf_G3 → KLMA_60327_M9_misf_G4 | endoplasmic reticulum | - | - | -
KLMA_60327_M9_Survaliancecplx formation of misfoled protein_Yos9p_Hrd3p_Hrd1p_Usa1p_Der1p | KLMA_60327_M9_misf_G4 → KLMA_60327_M9_misf_G5 | endoplasmic reticulum | - | - | -
KLMA_60327_degradation_misfolding_c | KLMA 60327 misfolding → KLMA 60327 subunit | cytoplasm | - | - | -
r_KLMA_60327_subunit_degradation | 880 ATP + 880 H2O + KLMA 60327 subunit → 880 H+ + 880 ADP + 880 phosphate + 38 L-glycine + 30 L-serine + 37 L-glutamate + 20 L-glutamine + 48 L-aspartate + 46 L-alanine + 34 L-asparagine + 28 L-arginine + 46 L-threonine + 11 L-cysteine + 6 L-tryptophan + 19 L-methionine + 54 L-leucine + 48 L-valine + 36 L-isoleucine + 44 L-lysine + 45 L-proline + 18 L-histidine + 27 L-phenylalanine + 43 L-tyrosine | cytoplasm | - | - | -
KLMA 60327 M9 cycle accumulation | KLMA_60327_M9_misf → KLMA_60327_M9_misf2 | endoplasmic reticulum | - | - | -
KLMA 60327 M8 GLNG Golgi N linked glycosylation I sec Och1p complex | 2 GDP-alpha-D-mannose[Golgi] + KLMA 60327 M8[Golgi] → 2 GDP[Golgi] + KLMA 60327 M8 GNG G1[Golgi] | Golgi | - | - | -
KLMA 60327 M8 GLNG Golgi N linked glycosylation II sec MPOLI complex | 2 GDP-alpha-D-mannose[Golgi] + KLMA 60327 M8 GNG G1[Golgi] → 2 GDP[Golgi] + KLMA 60327 M8 GNG G2[Golgi] | Golgi | - | - | -
KLMA 60327 M8 GLNG Golgi N linked glycosylation III sec MPoLII complex | 15.6 GDP-alpha-D-mannose[Golgi] + KLMA 60327 M8 GNG G2[Golgi] → 15.6 GDP[Golgi] + KLMA 60327 M8 GNG G3[Golgi] | Golgi | - | - | -
KLMA 60327 M8 GLNG Golgi N linked glycosylation II sec Mnn1p Mnn2p Mnn5p complex | 2 GDP-alpha-D-mannose[Golgi] + KLMA 60327 M8 GNG G3[Golgi] → 2 GDP[Golgi] + KLMA 60327 M8 GNG G4[Golgi] | Golgi | - | - | -
KLMA_60327_M8_GNG_G4 Mature | KLMA 60327 M8 GNG G4[Golgi] → KLMA 60327 M8 GNG G4 mature[Golgi] | Golgi | - | - | -
KLMA_60335 folding into m | KLMA 60335 peptide → KLMA 60335 folding | mitochondrion | - | - | -
KLMA_60335 Misfolding | KLMA 60335 folding → KLMA 60335 misfolding | mitochondrion | - | - | -
KLMA_60335 Misfolding | KLMA 60335 misfolding → KLMA 60335 subunit | mitochondrion | - | - | -
KLMA_60338_ERAD2B | KLMA_60338_misf → KLMA_60338_misf_G1 | endoplasmic reticulum | - | - | -
KLMA_60338_ER no real function3 | KLMA_60338_misf_G1 → KLMA_60338_misf_G2 | endoplasmic reticulum | - | - | -
KLMA_60338_ER no real function4 | KLMA_60338_misf_G2 → KLMA_60338_misf_G3 | endoplasmic reticulum | - | - | -
KLMA 60338 GPImisfoldII | KLMA_60338_misf_G3 → KLMA_60338_misf_G4 | endoplasmic reticulum | - | - | -
KLMA_60338_Survaliancecplx formation of misfoled protein_Yos9p_Hrd3p_Hrd1p_Usa1p_Der1p | KLMA_60338_misf_G4 → KLMA_60338_misf_G5 | endoplasmic reticulum | - | - | -
KLMA 60338 ERAD sec Dsk2p Rad23p Uba1p complex | KLMA 60338 misf G6 → KLMA 60338 misfolding | cytoplasm | - | - | -
KLMA_60338_degradation_misfolding_c | KLMA 60338 misfolding → KLMA 60338 subunit | cytoplasm | - | - | -
r_KLMA_60338_subunit_degradation | 486 ATP + 486 H2O + KLMA 60338 subunit → 486 H+ + 486 ADP + 486 phosphate + 28 L-glycine + 26 L-serine + 15 L-glutamate + 12 L-glutamine + 12 L-aspartate + 30 L-alanine + 13 L-asparagine + 21 L-arginine + 19 L-threonine + 6 L-cysteine + 7 L-tryptophan + 11 L-methionine + 32 L-leucine + 22 L-valine + 29 L-isoleucine + 22 L-lysine + 18 L-proline + 12 L-histidine + 21 L-phenylalanine + 19 L-tyrosine | cytoplasm | - | - | -
KLMA_60338_cycle_accumulation | KLMA_60338_misf → KLMA_60338_misf2 | endoplasmic reticulum | - | - | -
KLMA_60338 Mature | KLMA_60338[Golgi] → KLMA 60338 mature[Golgi] | Golgi | - | - | -
KLMA_60357 folding into m | KLMA 60357 peptide → KLMA 60357 folding | mitochondrion | - | - | -
KLMA_60357 Misfolding | KLMA 60357 folding → KLMA 60357 misfolding | mitochondrion | - | - | -
KLMA_60357 Misfolding | KLMA 60357 misfolding → KLMA 60357 subunit | mitochondrion | - | - | -
KLMA 60361 M9 ERAD2B | KLMA_60361_M9_misf → KLMA_60361_M9_misf_G1 | endoplasmic reticulum | - | - | -
KLMA 60361 M9 GPImisfoldII | KLMA_60361_M9_misf_G3 → KLMA_60361_M9_misf_G4 | endoplasmic reticulum | - | - | -
KLMA_60361_M9_Survaliancecplx formation of misfoled protein_Yos9p_Hrd3p_Hrd1p_Usa1p_Der1p | KLMA_60361_M9_misf_G4 → KLMA_60361_M9_misf_G5 | endoplasmic reticulum | - | - | -
KLMA_60361_degradation_misfolding_c | KLMA 60361 misfolding → KLMA 60361 subunit | cytoplasm | - | - | -
r_KLMA_60361_subunit_degradation | 738 ATP + 738 H2O + KLMA 60361 subunit → 738 H+ + 738 ADP + 738 phosphate + 30 L-glycine + 41 L-serine + 21 L-glutamate + 8 L-glutamine + 20 L-aspartate + 31 L-alanine + 28 L-asparagine + 32 L-arginine + 21 L-threonine + 8 L-cysteine + 20 L-tryptophan + 20 L-methionine + 70 L-leucine + 38 L-valine + 39 L-isoleucine + 26 L-lysine + 28 L-proline + 13 L-histidine + 45 L-phenylalanine + 30 L-tyrosine | cytoplasm | - | - | -
KLMA 60361 M9 cycle accumulation | KLMA_60361_M9_misf → KLMA_60361_M9_misf2 | endoplasmic reticulum | - | - | -
KLMA 60361 M8 GLNG Golgi N linked glycosylation I sec Och1p complex | 3 GDP-alpha-D-mannose[Golgi] + KLMA 60361 M8[Golgi] → 3 GDP[Golgi] + KLMA 60361 M8 GNG G1[Golgi] | Golgi | - | - | -
KLMA 60361 M8 GLNG Golgi N linked glycosylation II sec MPOLI complex | 3 GDP-alpha-D-mannose[Golgi] + KLMA 60361 M8 GNG G1[Golgi] → 3 GDP[Golgi] + KLMA 60361 M8 GNG G2[Golgi] | Golgi | - | - | -
KLMA 60361 M8 GLNG Golgi N linked glycosylation III sec MPoLII complex | 23.4 GDP-alpha-D-mannose[Golgi] + KLMA 60361 M8 GNG G2[Golgi] → 23.4 GDP[Golgi] + KLMA 60361 M8 GNG G3[Golgi] | Golgi | - | - | -
KLMA 60361 M8 GLNG Golgi N linked glycosylation II sec Mnn1p Mnn2p Mnn5p complex | 3 GDP-alpha-D-mannose[Golgi] + KLMA 60361 M8 GNG G3[Golgi] → 3 GDP[Golgi] + KLMA 60361 M8 GNG G4[Golgi] | Golgi | - | - | -
KLMA_60361_M8_GNG_G4 Mature | KLMA 60361 M8 GNG G4[Golgi] → KLMA 60361 M8 GNG G4 mature[Golgi] | Golgi | - | - | -
KLMA_60370_ERAD2B | KLMA_60370_misf → KLMA_60370_misf_G1 | endoplasmic reticulum | - | - | -
KLMA_60370_ER no real function3 | KLMA_60370_misf_G1 → KLMA_60370_misf_G2 | endoplasmic reticulum | - | - | -
KLMA_60370_ER no real function4 | KLMA_60370_misf_G2 → KLMA_60370_misf_G3 | endoplasmic reticulum | - | - | -
KLMA 60370 GPImisfoldII | KLMA_60370_misf_G3 → KLMA_60370_misf_G4 | endoplasmic reticulum | - | - | -
KLMA_60370_Survaliancecplx formation of misfoled protein_Yos9p_Hrd3p_Hrd1p_Usa1p_Der1p | KLMA_60370_misf_G4 → KLMA_60370_misf_G5 | endoplasmic reticulum | - | - | -
KLMA 60370 ERAD sec Dsk2p Rad23p Uba1p complex | KLMA 60370 misf G6 → KLMA 60370 misfolding | cytoplasm | - | - | -
KLMA_60370_degradation_misfolding_c | KLMA 60370 misfolding → KLMA 60370 subunit | cytoplasm | - | - | -
r_KLMA_60370_subunit_degradation | 131 ATP + 131 H2O + KLMA 60370 subunit → 131 H+ + 131 ADP + 131 phosphate + 7 L-glycine + 4 L-serine + 3 L-glutamate + 3 L-glutamine + 4 L-aspartate + 11 L-alanine + 4 L-asparagine + 2 L-arginine + 6 L-threonine + L-cysteine + L-tryptophan + 4 L-methionine + 11 L-leucine + 7 L-valine + 5 L-isoleucine + 7 L-lysine + 5 L-proline + 4 L-histidine + 6 L-phenylalanine + 7 L-tyrosine | cytoplasm | - | - | -
KLMA_60370_cycle_accumulation | KLMA_60370_misf → KLMA_60370_misf2 | endoplasmic reticulum | - | - | -
KLMA_60370 Mature | KLMA_60370[Golgi] → KLMA 60370 mature[Golgi] | Golgi | - | - | -
KLMA_60393 folding into m | KLMA 60393 peptide → KLMA 60393 folding | mitochondrion | - | - | -
KLMA_60393 Misfolding | KLMA 60393 folding → KLMA 60393 misfolding | mitochondrion | - | - | -
KLMA_60393 Misfolding | KLMA 60393 misfolding → KLMA 60393 subunit | mitochondrion | - | - | -
KLMA_60401 folding into p | KLMA 60401 peptide → KLMA 60401 folding | peroxisome | - | - | -
KLMA_60401 Misfolding | KLMA 60401 folding → KLMA 60401 misfolding | peroxisome | - | - | -
KLMA_60401 Misfolding | KLMA 60401 misfolding → KLMA 60401 subunit | peroxisome | - | - | -
KLMA_60414_ERAD2B | KLMA_60414_misf → KLMA_60414_misf_G1 | endoplasmic reticulum | - | - | -
KLMA_60414_ER no real function3 | KLMA_60414_misf_G1 → KLMA_60414_misf_G2 | endoplasmic reticulum | - | - | -
KLMA_60414_ER no real function4 | KLMA_60414_misf_G2 → KLMA_60414_misf_G3 | endoplasmic reticulum | - | - | -
KLMA 60414 GPImisfoldII | KLMA_60414_misf_G3 → KLMA_60414_misf_G4 | endoplasmic reticulum | - | - | -
KLMA_60414_Survaliancecplx formation of misfoled protein_Yos9p_Hrd3p_Hrd1p_Usa1p_Der1p | KLMA_60414_misf_G4 → KLMA_60414_misf_G5 | endoplasmic reticulum | - | - | -
KLMA 60414 ERAD sec Dsk2p Rad23p Uba1p complex | KLMA 60414 misf G6 → KLMA 60414 misfolding | cytoplasm | - | - | -
KLMA_60414_degradation_misfolding_c | KLMA 60414 misfolding → KLMA 60414 subunit | cytoplasm | - | - | -
r_KLMA_60414_subunit_degradation | 655 ATP + 655 H2O + KLMA 60414 subunit → 655 H+ + 655 ADP + 655 phosphate + 34 L-glycine + 37 L-serine + 22 L-glutamate + 11 L-glutamine + 15 L-aspartate + 46 L-alanine + 18 L-asparagine + 14 L-arginine + 24 L-threonine + 13 L-cysteine + 4 L-tryptophan + 23 L-methionine + 52 L-leucine + 40 L-valine + 43 L-isoleucine + 33 L-lysine + 15 L-proline + 10 L-histidine + 28 L-phenylalanine + 23 L-tyrosine | cytoplasm | - | - | -
KLMA_60414_cycle_accumulation | KLMA_60414_misf → KLMA_60414_misf2 | endoplasmic reticulum | - | - | -
KLMA_60414 Mature | KLMA_60414[Golgi] → KLMA 60414 mature[Golgi] | Golgi | - | - | -
KLMA 60417 M9 ERAD2B | KLMA_60417_M9_misf → KLMA_60417_M9_misf_G1 | endoplasmic reticulum | - | - | -
KLMA 60417 M9 GPImisfoldII | KLMA_60417_M9_misf_G3 → KLMA_60417_M9_misf_G4 | endoplasmic reticulum | - | - | -
KLMA_60417_M9_Survaliancecplx formation of misfoled protein_Yos9p_Hrd3p_Hrd1p_Usa1p_Der1p | KLMA_60417_M9_misf_G4 → KLMA_60417_M9_misf_G5 | endoplasmic reticulum | - | - | -
KLMA_60417_degradation_misfolding_c | KLMA 60417 misfolding → KLMA 60417 subunit | cytoplasm | - | - | -
r_KLMA_60417_subunit_degradation | 668 ATP + 668 H2O + KLMA 60417 subunit → 668 H+ + 668 ADP + 668 phosphate + 19 L-glycine + 29 L-serine + 29 L-glutamate + 18 L-glutamine + 33 L-aspartate + 34 L-alanine + 18 L-asparagine + 18 L-arginine + 25 L-threonine + 11 L-cysteine + 10 L-tryptophan + 22 L-methionine + 41 L-leucine + 40 L-valine + 34 L-isoleucine + 43 L-lysine + 29 L-proline + 10 L-histidine + 29 L-phenylalanine + 23 L-tyrosine | cytoplasm | - | - | -
KLMA 60417 M9 cycle accumulation | KLMA_60417_M9_misf → KLMA_60417_M9_misf2 | endoplasmic reticulum | - | - | -
KLMA 60417 M8 GLNG Golgi N linked glycosylation I sec Och1p complex | GDP-alpha-D-mannose[Golgi] + KLMA 60417 M8[Golgi] → GDP[Golgi] + KLMA 60417 M8 GNG G1[Golgi] | Golgi | - | - | -
KLMA 60417 M8 GLNG Golgi N linked glycosylation II sec MPOLI complex | GDP-alpha-D-mannose[Golgi] + KLMA 60417 M8 GNG G1[Golgi] → GDP[Golgi] + KLMA 60417 M8 GNG G2[Golgi] | Golgi | - | - | -
KLMA 60417 M8 GLNG Golgi N linked glycosylation III sec MPoLII complex | 7.8 GDP-alpha-D-mannose[Golgi] + KLMA 60417 M8 GNG G2[Golgi] → 7.8 GDP[Golgi] + KLMA 60417 M8 GNG G3[Golgi] | Golgi | - | - | -
KLMA 60417 M8 GLNG Golgi N linked glycosylation II sec Mnn1p Mnn2p Mnn5p complex | GDP-alpha-D-mannose[Golgi] + KLMA 60417 M8 GNG G3[Golgi] → GDP[Golgi] + KLMA 60417 M8 GNG G4[Golgi] | Golgi | - | - | -
KLMA_60417_M8_GNG_G4 Mature | KLMA 60417 M8 GNG G4[Golgi] → KLMA 60417 M8 GNG G4 mature[Golgi] | Golgi | - | - | -
KLMA_60417_M8_GNG_G4_mature_GLER3_final demand | KLMA_60417_mature → KLMA_60417_folding | endoplasmic reticulum | - | - | -
KLMA 60419 GPI G6 OG M1 M9 ERAD2B | KLMA_60419_GPI_G6_OG_M1_M9_misf → KLMA_60419_GPI_G6_OG_M1_M9_misf_G1 | endoplasmic reticulum | - | - | -